Pathway: Biosynthesis of secondary metabolites - Flavobacterium collinsii (part 1 of 2)
KEGG pathway fcs01110
Organism: Flavobacterium collinsii (Prokaryotes > Bacteria > Bacteroidota > Flavobacterium)
Derived from the reference map by orthology, which does not show that the pathway is active here.
Class: Pathway map

Valine/isoleucine biosynthesis, pyruvate => valine / 2-oxobutanoate => isoleucine (module M00019, complete in this genome):
1) Pyruvate <=> (S)-2-Acetolactate. (S)-2-Acetolactate + CO2 <=> 2 Pyruvate (R00226, EC 2.2.1.6). Catalysed by acetolactate synthase I/II/III large subunit: ilvI (TRV642_3264); acetolactate synthase I/III small subunit: TRV642_3263.
2) (S)-2-Acetolactate <=> 3-Hydroxy-3-methyl-2-oxobutanoic acid (R05071, EC 1.1.1.86). Catalysed by ketol-acid reductoisomerase: ilvC (TRV642_3262).
3) 3-Hydroxy-3-methyl-2-oxobutanoic acid <=> (R)-2,3-Dihydroxy-3-methylbutanoate. (R)-2,3-Dihydroxy-3-methylbutanoate + NADP+ <=> 3-Hydroxy-3-methyl-2-oxobutanoic acid + NADPH + H+ (R04440, EC 1.1.1.86). Catalysed by ketol-acid reductoisomerase: ilvC.
* Alternative to steps 2-3: (S)-2-Acetolactate => (R)-2,3-Dihydroxy-3-methylbutanoate. (R)-2,3-Dihydroxy-3-methylbutanoate + NADP+ <=> (S)-2-Acetolactate + NADPH + H+ (R04439, EC 1.1.1.86). Catalysed by ketol-acid reductoisomerase: ilvC.
4) (R)-2,3-Dihydroxy-3-methylbutanoate <=> 3-Methyl-2-oxobutanoic acid. (R)-2,3-Dihydroxy-3-methylbutanoate <=> 3-Methyl-2-oxobutanoic acid + H2O (R04441, EC 4.2.1.9). Catalysed by dihydroxy-acid dehydratase: ilvD (TRV642_3265).
5) 3-Methyl-2-oxobutanoic acid <=> L-Valine. L-Valine + 2-Oxoglutarate <=> 3-Methyl-2-oxobutanoic acid + L-Glutamate (R01214, EC 2.6.1.42). Catalysed by branched-chain amino acid aminotransferase: TRV642_0159, ilvK (TRV642_4457).
6) New starting compound: 2-Oxobutanoate <=> (S)-2-Aceto-2-hydroxybutanoate. Pyruvate + 2-Oxobutanoate <=> (S)-2-Aceto-2-hydroxybutanoate + CO2 (R08648, EC 2.2.1.6). Catalysed by acetolactate synthase I/II/III large subunit: ilvI; acetolactate synthase I/III small subunit: TRV642_3263.
7) (S)-2-Aceto-2-hydroxybutanoate <=> (R)-3-Hydroxy-3-methyl-2-oxopentanoate (R05069, EC 1.1.1.86). Catalysed by ketol-acid reductoisomerase: ilvC.
8) (R)-3-Hydroxy-3-methyl-2-oxopentanoate <=> (R)-2,3-Dihydroxy-3-methylpentanoate. (R)-2,3-Dihydroxy-3-methylpentanoate + NADP+ <=> (R)-3-Hydroxy-3-methyl-2-oxopentanoate + NADPH + H+ (R05068, EC 1.1.1.86). Catalysed by ketol-acid reductoisomerase: ilvC.
9) (R)-2,3-Dihydroxy-3-methylpentanoate <=> (S)-3-Methyl-2-oxopentanoic acid. (R)-2,3-Dihydroxy-3-methylpentanoate <=> (S)-3-Methyl-2-oxopentanoic acid + H2O (R05070, EC 4.2.1.9). Catalysed by dihydroxy-acid dehydratase: ilvD.
10) (S)-3-Methyl-2-oxopentanoic acid <=> L-Isoleucine. L-Isoleucine + 2-Oxoglutarate <=> (S)-3-Methyl-2-oxopentanoic acid + L-Glutamate (R02199, EC 2.6.1.42). Catalysed by branched-chain amino acid aminotransferase: TRV642_0159, ilvK.

Histidine biosynthesis, PRPP => histidine (module M00026, complete in this genome):
1) 5-Phospho-alpha-D-ribose 1-diphosphate <=> 1-(5-Phospho-D-ribosyl)-ATP. 1-(5-Phospho-D-ribosyl)-ATP + Diphosphate <=> ATP + 5-Phospho-alpha-D-ribose 1-diphosphate (R01071, EC 2.4.2.17). Catalysed by ATP phosphoribosyltransferase: hisG (TRV642_3281).
2) 1-(5-Phospho-D-ribosyl)-ATP <=> Phosphoribosyl-AMP. 1-(5-Phospho-D-ribosyl)-ATP + H2O <=> Phosphoribosyl-AMP + Diphosphate (R04035, EC 3.6.1.31). Catalysed by phosphoribosyl-AMP cyclohydrolase / phosphoribosyl-ATP pyrophosphohydrolase: hisI (TRV642_3272).
3) Phosphoribosyl-AMP <=> 5-(5-Phospho-D-ribosylaminoformimino)-1-(5-phosphoribosyl)-imidazole-4-carboxamide. Phosphoribosyl-AMP + H2O <=> 5-(5-Phospho-D-ribosylaminoformimino)-1-(5-phosphoribosyl)-imidazole-4-carboxamide (R04037, EC 3.5.4.19). Catalysed by phosphoribosyl-AMP cyclohydrolase / phosphoribosyl-ATP pyrophosphohydrolase: hisI.
4) 5-(5-Phospho-D-ribosylaminoformimino)-1-(5-phosphoribosyl)-imidazole-4-carboxamide <=> N-(5'-Phospho-D-1'-ribulosylformimino)-5-amino-1-(5''-phospho-D-ribosyl)-4-imidazolecarboxamide (R04640, EC 5.3.1.16). Catalysed by phosphoribosylformimino-5-aminoimidazole carboxamide ribotide isomerase: hisA (TRV642_3275).
5) N-(5'-Phospho-D-1'-ribulosylformimino)-5-amino-1-(5''-phospho-D-ribosyl)-4-imidazolecarboxamide <=> D-erythro-1-(Imidazol-4-yl)glycerol 3-phosphate. N-(5'-Phospho-D-1'-ribulosylformimino)-5-amino-1-(5''-phospho-D-ribosyl)-4-imidazolecarboxamide + L-Glutamine <=> D-erythro-1-(Imidazol-4-yl)glycerol 3-phosphate + 1-(5'-Phosphoribosyl)-5-amino-4-imidazolecarboxamide + L-Glutamate (R04558, EC 4.3.2.10). Catalysed by imidazole glycerol-phosphate synthase subunit HisF: hisF (TRV642_3273); imidazole glycerol-phosphate synthase subunit HisH: hisH (TRV642_3276).
6) D-erythro-1-(Imidazol-4-yl)glycerol 3-phosphate <=> 3-(Imidazol-4-yl)-2-oxopropyl phosphate. D-erythro-1-(Imidazol-4-yl)glycerol 3-phosphate <=> 3-(Imidazol-4-yl)-2-oxopropyl phosphate + H2O (R03457, EC 4.2.1.19). Catalysed by imidazoleglycerol-phosphate dehydratase / histidinol-phosphatase: hisB (TRV642_3277).
7) 3-(Imidazol-4-yl)-2-oxopropyl phosphate <=> L-Histidinol phosphate. L-Histidinol phosphate + 2-Oxoglutarate <=> 3-(Imidazol-4-yl)-2-oxopropyl phosphate + L-Glutamate (R03243, EC 2.6.1.9). Catalysed by histidinol-phosphate aminotransferase: hisC (TRV642_3279).
8) L-Histidinol phosphate <=> L-Histidinol. L-Histidinol phosphate + H2O <=> L-Histidinol + Orthophosphate (R03013, EC 3.1.3.15). Catalysed by imidazoleglycerol-phosphate dehydratase / histidinol-phosphatase: hisB.
9) L-Histidinol <=> L-Histidinal. L-Histidinol + NAD+ <=> L-Histidinal + NADH + H+ (R03012, EC 1.1.1.23). Catalysed by histidinol dehydrogenase: hisD (TRV642_3280).
10) L-Histidinal <=> L-Histidine. L-Histidinal + H2O + NAD+ <=> L-Histidine + NADH + H+ (R01163, EC 1.1.1.23). Catalysed by histidinol dehydrogenase: hisD.

Heme biosynthesis, plants and bacteria, glutamate => heme (module M00121, complete in this genome):
1) L-Glutamate <=> L-Glutamyl-tRNA(Glu). tRNA(Glu) + L-Glutamate + ATP <=> L-Glutamyl-tRNA(Glu) + Diphosphate + AMP (R05578, EC 6.1.1.17). Catalysed by glutamyl-tRNA synthetase: gltX (TRV642_0992).
2) L-Glutamyl-tRNA(Glu) <=> (S)-4-Amino-5-oxopentanoate. L-Glutamyl-tRNA(Glu) + NADPH + H+ <=> (S)-4-Amino-5-oxopentanoate + tRNA(Glu) + NADP+ (R04109, EC 1.2.1.70). Catalysed by glutamyl-tRNA reductase: hemA (TRV642_0932).
3) (S)-4-Amino-5-oxopentanoate <=> 5-Aminolevulinate. 5-Aminolevulinate <=> (S)-4-Amino-5-oxopentanoate (R02272, EC 5.4.3.8). Catalysed by glutamate-1-semialdehyde 2,1-aminomutase: hemL (TRV642_2064).
4) 5-Aminolevulinate <=> Porphobilinogen. 2 5-Aminolevulinate <=> Porphobilinogen + 2 H2O (R00036, EC 4.2.1.24). Catalysed by porphobilinogen synthase: hemB (TRV642_0945).
5) Porphobilinogen <=> Hydroxymethylbilane. 4 Porphobilinogen + H2O <=> Hydroxymethylbilane + 4 Ammonia (R00084, EC 2.5.1.61). Catalysed by hydroxymethylbilane synthase: TRV642_0934.
6) Hydroxymethylbilane <=> Uroporphyrinogen III. Hydroxymethylbilane <=> Uroporphyrinogen III + H2O (R03165, EC 4.2.1.75). Catalysed by uroporphyrinogen-III synthase: TRV642_0586, TRV642_0935.
7) Uroporphyrinogen III <=> Coproporphyrinogen III. Uroporphyrinogen III <=> Coproporphyrinogen III + 4 CO2 (R03197, EC 4.1.1.37). Catalysed by uroporphyrinogen decarboxylase: hemE (TRV642_0936).
8) Coproporphyrinogen III <=> Protoporphyrinogen IX. Coproporphyrinogen III + Oxygen <=> Protoporphyrinogen IX + 2 CO2 + 2 H2O (R03220, EC 1.3.3.3). Catalysed by coproporphyrinogen III oxidase: hemF (TRV642_0939). Alternatively: Coproporphyrinogen III + 2 S-Adenosyl-L-methionine <=> Protoporphyrinogen IX + 2 CO2 + 2 L-Methionine + 2 5'-Deoxyadenosine (R06895, EC 1.3.98.3). Catalysed by oxygen-independent coproporphyrinogen III oxidase: TRV642_2727.
9) Protoporphyrinogen IX => Protoporphyrin. Protoporphyrinogen IX + 3 Acceptor <=> Protoporphyrin + 3 Reduced acceptor (R12605, EC 1.3.99.-). Catalysed by protoporphyrinogen IX oxidase: TRV642_0928.
10) Protoporphyrin <=> Heme. Protoporphyrin + Fe2+ <=> Heme + 2 H+ (R00310, EC 4.98.1.1). Catalysed by protoporphyrin/coproporphyrin ferrochelatase: hemH (TRV642_0929).

Lysine biosynthesis, DAP aminotransferase pathway, aspartate => lysine (module M00527, complete in this genome):
1) L-Aspartate <=> 4-Phospho-L-aspartate. ATP + L-Aspartate <=> ADP + 4-Phospho-L-aspartate (R00480, EC 2.7.2.4). Catalysed by aspartate kinase: TRV642_0556; bifunctional aspartokinase / homoserine dehydrogenase 1: TRV642_1526, TRV642_1529, TRV642_2798.
2) 4-Phospho-L-aspartate <=> L-Aspartate 4-semialdehyde. L-Aspartate 4-semialdehyde + Orthophosphate + NADP+ <=> 4-Phospho-L-aspartate + NADPH + H+ (R02291, EC 1.2.1.11). Catalysed by aspartate-semialdehyde dehydrogenase: asd (TRV642_1309).
3) L-Aspartate 4-semialdehyde <=> (2S,4S)-4-Hydroxy-2,3,4,5-tetrahydrodipicolinate. L-Aspartate 4-semialdehyde + Pyruvate <=> (2S,4S)-4-Hydroxy-2,3,4,5-tetrahydrodipicolinate + H2O (R10147, EC 4.3.3.7). Catalysed by 4-hydroxy-tetrahydrodipicolinate synthase: TRV642_2839, dapA (TRV642_2923).
4) (2S,4S)-4-Hydroxy-2,3,4,5-tetrahydrodipicolinate <=> 2,3,4,5-Tetrahydrodipicolinate. 2,3,4,5-Tetrahydrodipicolinate + NAD+ + H2O <=> (2S,4S)-4-Hydroxy-2,3,4,5-tetrahydrodipicolinate + NADH + H+ (R04198, EC 1.17.1.8). Catalysed by 4-hydroxy-tetrahydrodipicolinate reductase: dapB (TRV642_0195), TRV642_3047. Alternatively: 2,3,4,5-Tetrahydrodipicolinate + NADP+ + H2O <=> (2S,4S)-4-Hydroxy-2,3,4,5-tetrahydrodipicolinate + NADPH + H+ (R04199, EC 1.17.1.8). Catalysed by 4-hydroxy-tetrahydrodipicolinate reductase: dapB, TRV642_3047.
5) 2,3,4,5-Tetrahydrodipicolinate <=> LL-2,6-Diaminoheptanedioate. LL-2,6-Diaminoheptanedioate + 2-Oxoglutarate <=> 2,3,4,5-Tetrahydrodipicolinate + L-Glutamate + H2O (R07613, EC 2.6.1.83). Catalysed by LL-diaminopimelate aminotransferase: dapL (TRV642_0538).
6) LL-2,6-Diaminoheptanedioate <=> meso-2,6-Diaminoheptanedioate (R02735, EC 5.1.1.7). Catalysed by diaminopimelate epimerase: dapF (TRV642_0015).
7) meso-2,6-Diaminoheptanedioate <=> L-Lysine. meso-2,6-Diaminoheptanedioate <=> L-Lysine + CO2 (R00451, EC 4.1.1.20). Catalysed by diaminopimelate decarboxylase: lysA (TRV642_2315).

Tryptophan biosynthesis, chorismate => tryptophan (module M00023, complete in this genome):
1) Chorismate <=> Anthranilate. Chorismate + Ammonia <=> Anthranilate + Pyruvate + H2O (R00985, EC 4.1.3.27). Catalysed by anthranilate synthase component I: TRV642_4644; anthranilate synthase component II: TRV642_4646. Alternatively: Chorismate + L-Glutamine <=> Anthranilate + Pyruvate + L-Glutamate (R00986, EC 4.1.3.27). Catalysed by anthranilate synthase component I: TRV642_4644; anthranilate synthase component II: TRV642_4646.
2) Anthranilate <=> N-(5-Phospho-D-ribosyl)anthranilate. N-(5-Phospho-D-ribosyl)anthranilate + Diphosphate <=> Anthranilate + 5-Phospho-alpha-D-ribose 1-diphosphate (R01073, EC 2.4.2.18). Catalysed by anthranilate phosphoribosyltransferase: trpD (TRV642_4647).
3) N-(5-Phospho-D-ribosyl)anthranilate <=> 1-(2-Carboxyphenylamino)-1-deoxy-D-ribulose 5-phosphate (R03509, EC 5.3.1.24). Catalysed by phosphoribosylanthranilate isomerase: trpF (TRV642_4650).
4) 1-(2-Carboxyphenylamino)-1-deoxy-D-ribulose 5-phosphate <=> Indoleglycerol phosphate. 1-(2-Carboxyphenylamino)-1-deoxy-D-ribulose 5-phosphate <=> Indoleglycerol phosphate + CO2 + H2O (R03508, EC 4.1.1.48). Catalysed by indole-3-glycerol phosphate synthase: trpC (TRV642_4649).
5) Indoleglycerol phosphate <=> L-Tryptophan. L-Serine + Indoleglycerol phosphate <=> L-Tryptophan + D-Glyceraldehyde 3-phosphate + H2O (R02722, EC 4.2.1.20). Catalysed by tryptophan synthase alpha chain: trpA (TRV642_4654); tryptophan synthase beta chain: trpB (TRV642_4651).

Glyoxylate cycle (module M00012, complete in this genome):
1) Acetyl-CoA + Oxaloacetate <=> Citrate. Citrate + CoA <=> Acetyl-CoA + H2O + Oxaloacetate (R00351, EC 2.3.3.1). Catalysed by citrate synthase: gltA (TRV642_0364).
2) Citrate <=> cis-Aconitate. Citrate <=> cis-Aconitate + H2O (R01325, EC 4.2.1.3). Catalysed by aconitate hydratase 2 / 2-methylisocitrate dehydratase: TRV642_2124; aconitate hydratase A / 2-methylisocitrate dehydratase: TRV642_2125.
3) cis-Aconitate <=> Isocitrate. Isocitrate <=> cis-Aconitate + H2O (R01900, EC 4.2.1.3). Catalysed by aconitate hydratase 2 / 2-methylisocitrate dehydratase: TRV642_2124; aconitate hydratase A / 2-methylisocitrate dehydratase: TRV642_2125.
4) Isocitrate <=> Glyoxylate. Isocitrate <=> Succinate + Glyoxylate (R00479, EC 4.1.3.1). Catalysed by isocitrate/methylisocitrate lyase: aceA (TRV642_1792).
5) Acetyl-CoA + Glyoxylate <=> (S)-Malate. (S)-Malate + CoA <=> Acetyl-CoA + H2O + Glyoxylate (R00472, EC 2.3.3.9). Catalysed by malate synthase: aceB (TRV642_1791).
6) (S)-Malate <=> Oxaloacetate. (S)-Malate + NAD+ <=> Oxaloacetate + NADH + H+ (R00342, EC 1.1.1.37). Catalysed by malate dehydrogenase: mdh (TRV642_2420).

Threonine biosynthesis, aspartate => homoserine => threonine (module M00018, complete in this genome):
1) L-Aspartate <=> 4-Phospho-L-aspartate. Reaction R00480 (TRV642_0556, TRV642_1526, TRV642_1529, TRV642_2798), as in step 1 of module M00527.
2) 4-Phospho-L-aspartate <=> L-Aspartate 4-semialdehyde. Reaction R02291 (asd), as in step 2 of module M00527.
3) L-Aspartate 4-semialdehyde <=> L-Homoserine. L-Homoserine + NAD+ <=> L-Aspartate 4-semialdehyde + NADH + H+ (R01773, EC 1.1.1.3). Catalysed by bifunctional aspartokinase / homoserine dehydrogenase 1: TRV642_1526, TRV642_1529, TRV642_2798. Alternatively: L-Homoserine + NADP+ <=> L-Aspartate 4-semialdehyde + NADPH + H+ (R01775, EC 1.1.1.3). Catalysed by bifunctional aspartokinase / homoserine dehydrogenase 1: TRV642_1526, TRV642_1529, TRV642_2798.
4) L-Homoserine <=> O-Phospho-L-homoserine. ATP + L-Homoserine <=> ADP + O-Phospho-L-homoserine (R01771, EC 2.7.1.39). Catalysed by homoserine kinase: thrB (TRV642_2797).
5) O-Phospho-L-homoserine <=> L-Threonine. O-Phospho-L-homoserine + H2O <=> L-Threonine + Orthophosphate (R01466, EC 4.2.3.1). Catalysed by threonine synthase: thrC (TRV642_2796).

Leucine biosynthesis, 2-oxoisovalerate => 2-oxoisocaproate (module M00432, complete in this genome):
1) 3-Methyl-2-oxobutanoic acid + Acetyl-CoA <=> alpha-Isopropylmalate. alpha-Isopropylmalate + CoA <=> Acetyl-CoA + 3-Methyl-2-oxobutanoic acid + H2O (R01213, EC 2.3.3.13). Catalysed by 2-isopropylmalate synthase: TRV642_3267.
2) alpha-Isopropylmalate <=> (2R,3S)-3-Isopropylmalate. alpha-Isopropylmalate <=> 2-Isopropylmaleate + H2O (R03968, EC 4.2.1.33). Catalysed by 3-isopropylmalate/(R)-2-methylmalate dehydratase large subunit: leuC (TRV642_1293); 3-isopropylmalate/(R)-2-methylmalate dehydratase small subunit: leuD (TRV642_1292). Then: (2R,3S)-3-Isopropylmalate <=> 2-Isopropylmaleate + H2O (R04001, EC 4.2.1.33). Catalysed by 3-isopropylmalate/(R)-2-methylmalate dehydratase large subunit: leuC; 3-isopropylmalate/(R)-2-methylmalate dehydratase small subunit: leuD.
3) (2R,3S)-3-Isopropylmalate => 4-Methyl-2-oxopentanoate. (2R,3S)-3-Isopropylmalate + NAD+ <=> (2S)-2-Isopropyl-3-oxosuccinate + NADH + H+ (R04426, EC 1.1.1.85). Catalysed by 3-isopropylmalate dehydrogenase: leuB (TRV642_1290), leuB (TRV642_3266). Then: 4-Methyl-2-oxopentanoate + CO2 <=> (2S)-2-Isopropyl-3-oxosuccinate (R01652). Non-enzymatic.

dTDP-L-Rha biosynthesis, Glc-1P => dTDP-L-Rha (module M00793, complete in this genome):
1) D-Glucose 1-phosphate <=> dTDP-glucose. dTTP + D-Glucose 1-phosphate <=> Diphosphate + dTDP-glucose (R02328, EC 2.7.7.24). Catalysed by glucose-1-phosphate thymidylyltransferase: rfbA (TRV642_0327), TRV642_1057, glgC (TRV642_2581).
2) dTDP-glucose <=> dTDP-4-oxo-6-deoxy-D-glucose. dTDP-glucose <=> dTDP-4-oxo-6-deoxy-D-glucose + H2O (R06513, EC 4.2.1.46). Catalysed by dTDP-glucose 4,6-dehydratase: rfbB (TRV642_0351), TRV642_1026.
3) dTDP-4-oxo-6-deoxy-D-glucose <=> dTDP-4-dehydro-beta-L-rhamnose (R06514, EC 5.1.3.13). Catalysed by dTDP-4-dehydrorhamnose 3,5-epimerase: rfbC (TRV642_0329).
4) dTDP-4-dehydro-beta-L-rhamnose <=> dTDP-L-rhamnose. dTDP-L-rhamnose + NADP+ <=> dTDP-4-dehydro-beta-L-rhamnose + NADPH + H+ (R02777, EC 1.1.1.133). Catalysed by dTDP-4-dehydrorhamnose reductase: TRV642_0328.

Zeaxanthin biosynthesis, lycopene => beta-carotene => zeaxanthin (module M01045, complete in this genome):
1) Lycopene <=> gamma-Carotene (R05341, EC 5.5.1.19). Catalysed by lycopene beta-cyclase: TRV642_0915.
2) gamma-Carotene <=> beta-Carotene (R03824, EC 5.5.1.19). Catalysed by lycopene beta-cyclase: TRV642_0915.
3) beta-Carotene <=> beta-Cryptoxanthin. beta-Carotene + 2 Reduced ferredoxin + H+ + Oxygen <=> beta-Cryptoxanthin + 2 Oxidized ferredoxin + H2O (R07558, EC 1.14.15.24). Catalysed by beta-carotene 3-hydroxylase: TRV642_0074.
4) beta-Cryptoxanthin <=> Zeaxanthin. beta-Cryptoxanthin + 2 Reduced ferredoxin + H+ + Oxygen <=> Zeaxanthin + 2 Oxidized ferredoxin + H2O (R07559, EC 1.14.15.24). Catalysed by beta-carotene 3-hydroxylase: TRV642_0074.

C10-C20 isoprenoid biosynthesis, bacteria (module M00364, complete in this genome):
1) Dimethylallyl diphosphate + Isopentenyl diphosphate <=> Geranyl diphosphate. Dimethylallyl diphosphate + Isopentenyl diphosphate <=> Diphosphate + Geranyl diphosphate (R01658, EC 2.5.1.1). Catalysed by geranylgeranyl diphosphate synthase, type II: TRV642_1233.
2) Geranyl diphosphate + Isopentenyl diphosphate <=> trans,trans-Farnesyl diphosphate. Geranyl diphosphate + Isopentenyl diphosphate <=> Diphosphate + trans,trans-Farnesyl diphosphate (R02003, EC 2.5.1.10). Catalysed by geranylgeranyl diphosphate synthase, type II: TRV642_1233.
3) trans,trans-Farnesyl diphosphate + Isopentenyl diphosphate <=> Geranylgeranyl diphosphate. trans,trans-Farnesyl diphosphate + Isopentenyl diphosphate <=> Diphosphate + Geranylgeranyl diphosphate (R02061, EC 2.5.1.29). Catalysed by geranylgeranyl diphosphate synthase, type II: TRV642_1233.

Riboflavin biosynthesis, plants and bacteria, GTP => riboflavin/FMN/FAD (module M00125, partly present):
1) GTP <=> 2,5-Diamino-6-(5-phospho-D-ribosylamino)pyrimidin-4(3H)-one. GTP + 4 H2O <=> Formate + 2,5-Diamino-6-(5-phospho-D-ribosylamino)pyrimidin-4(3H)-one + 2 Orthophosphate (R00425, EC 3.5.4.25). Catalysed by 3,4-dihydroxy 2-butanone 4-phosphate synthase / GTP cyclohydrolase II: ribBA (TRV642_2235).
2) 2,5-Diamino-6-(5-phospho-D-ribosylamino)pyrimidin-4(3H)-one <=> 5-Amino-6-(5'-phosphoribosylamino)uracil. 2,5-Diamino-6-(5-phospho-D-ribosylamino)pyrimidin-4(3H)-one + H2O <=> 5-Amino-6-(5'-phosphoribosylamino)uracil + Ammonia (R03459, EC 3.5.4.26). Catalysed by diaminohydroxyphosphoribosylaminopyrimidine deaminase / 5-amino-6-(5-phosphoribosylamino)uracil reductase: ribD (TRV642_4816).
3) 5-Amino-6-(5'-phosphoribosylamino)uracil <=> 5-Amino-6-(5'-phospho-D-ribitylamino)uracil. 5-Amino-6-(5'-phospho-D-ribitylamino)uracil + NADP+ <=> 5-Amino-6-(5'-phosphoribosylamino)uracil + NADPH + H+ (R03458, EC 1.1.1.193). Catalysed by diaminohydroxyphosphoribosylaminopyrimidine deaminase / 5-amino-6-(5-phosphoribosylamino)uracil reductase: ribD.
4) 5-Amino-6-(5'-phospho-D-ribitylamino)uracil <=> 5-Amino-6-(1-D-ribitylamino)uracil. Reaction R07280. No gene is listed for this step.
5) New starting compound: D-Ribulose 5-phosphate <=> L-3,4-Dihydroxybutan-2-one 4-phosphate. D-Ribulose 5-phosphate <=> L-3,4-Dihydroxybutan-2-one 4-phosphate + Formate (R07281, EC 4.1.99.12). Catalysed by 3,4-dihydroxy 2-butanone 4-phosphate synthase: ribB (TRV642_3089); 3,4-dihydroxy 2-butanone 4-phosphate synthase / GTP cyclohydrolase II: ribBA.
6) 5-Amino-6-(1-D-ribitylamino)uracil + L-3,4-Dihydroxybutan-2-one 4-phosphate <=> 6,7-Dimethyl-8-(D-ribityl)lumazine. 5-Amino-6-(1-D-ribitylamino)uracil + L-3,4-Dihydroxybutan-2-one 4-phosphate <=> 6,7-Dimethyl-8-(D-ribityl)lumazine + 2 H2O + Orthophosphate (R04457, EC 2.5.1.78). Catalysed by 6,7-dimethyl-8-ribityllumazine synthase: ribH (TRV642_0214).
7) 6,7-Dimethyl-8-(D-ribityl)lumazine <=> Riboflavin. 2 6,7-Dimethyl-8-(D-ribityl)lumazine <=> Riboflavin + 5-Amino-6-(1-D-ribitylamino)uracil (R00066, EC 2.5.1.9). Catalysed by riboflavin synthase: ribE (TRV642_0645).
8) Riboflavin <=> FMN. ATP + Riboflavin <=> ADP + FMN (R00549, EC 2.7.1.26). Catalysed by riboflavin kinase / FMN adenylyltransferase: TRV642_0787.
9) FMN <=> FAD. ATP + FMN <=> Diphosphate + FAD (R00161, EC 2.7.7.2). Catalysed by riboflavin kinase / FMN adenylyltransferase: TRV642_0787.

Menaquinone biosynthesis, chorismate (+ polyprenyl-PP) => menaquinol (module M00116, partly present):
1) Chorismate <=> Isochorismate (R01717, EC 5.4.4.2). Catalysed by isochorismate synthase: TRV642_4399.
2) Isochorismate <=> 2-Succinyl-5-enolpyruvyl-6-hydroxy-3-cyclohexene-1-carboxylate. Isochorismate + 2-Oxoglutarate <=> 2-Succinyl-5-enolpyruvyl-6-hydroxy-3-cyclohexene-1-carboxylate + CO2 (R08165, EC 2.2.1.9). Catalysed by 2-succinyl-5-enolpyruvyl-6-hydroxy-3-cyclohexene-1-carboxylate synthase: menD (TRV642_3159).
3) 2-Succinyl-5-enolpyruvyl-6-hydroxy-3-cyclohexene-1-carboxylate <=> (1R,6R)-6-Hydroxy-2-succinylcyclohexa-2,4-diene-1-carboxylate. Reaction R08166. No gene is listed for this step.
4) (1R,6R)-6-Hydroxy-2-succinylcyclohexa-2,4-diene-1-carboxylate <=> 2-Succinylbenzoate. 2-Succinylbenzoate + H2O <=> (1R,6R)-6-Hydroxy-2-succinylcyclohexa-2,4-diene-1-carboxylate (R04031, EC 4.2.1.113). Catalysed by o-succinylbenzoate synthase: menC (TRV642_3168).
5) 2-Succinylbenzoate <=> 2-Succinylbenzoyl-CoA. ATP + 2-Succinylbenzoate + CoA <=> AMP + Diphosphate + 2-Succinylbenzoyl-CoA (R04030, EC 6.2.1.26). Catalysed by o-succinylbenzoate---CoA ligase: menE (TRV642_4469).
6) 2-Succinylbenzoyl-CoA <=> 1,4-Dihydroxy-2-naphthoyl-CoA. 2-Succinylbenzoyl-CoA <=> 1,4-Dihydroxy-2-naphthoyl-CoA + H2O (R07263, EC 4.1.3.36). Catalysed by naphthoate synthase: menB (TRV642_3163).
7) 1,4-Dihydroxy-2-naphthoyl-CoA <=> 1,4-Dihydroxy-2-naphthoate. 1,4-Dihydroxy-2-naphthoyl-CoA + H2O <=> 1,4-Dihydroxy-2-naphthoate + CoA (R07262, EC 3.1.2.28). Catalysed by 1,4-dihydroxy-2-naphthoyl-CoA hydrolase: TRV642_4400.
8) 1,4-Dihydroxy-2-naphthoate + all-trans-Polyprenyl diphosphate <=> Demethylmenaquinol. all-trans-Polyprenyl diphosphate + 1,4-Dihydroxy-2-naphthoate <=> Demethylmenaquinol + Diphosphate + CO2 (R10757, EC 2.5.1.74). Catalysed by 1,4-dihydroxy-2-naphthoate polyprenyltransferase: menA (TRV642_3164).
9) Demethylmenaquinol <=> Menaquinol. Demethylmenaquinol + S-Adenosyl-L-methionine <=> Menaquinol + S-Adenosyl-L-homocysteine (R09736, EC 2.1.1.163). Catalysed by demethylmenaquinone methyltransferase / 2-methoxy-6-polyprenyl-1,4-benzoquinol methylase: menG (TRV642_1494).

Siroheme biosynthesis, glutamyl-tRNA => siroheme (module M00846, partly present):
1) L-Glutamyl-tRNA(Glu) <=> (S)-4-Amino-5-oxopentanoate. Reaction R04109 (hemA), as in step 2 of module M00121.
2) (S)-4-Amino-5-oxopentanoate <=> 5-Aminolevulinate. Reaction R02272 (hemL), as in step 3 of module M00121.
3) 5-Aminolevulinate <=> Porphobilinogen. Reaction R00036 (hemB), as in step 4 of module M00121.
4) Porphobilinogen <=> Hydroxymethylbilane. Reaction R00084 (TRV642_0934), as in step 5 of module M00121.
5) Hydroxymethylbilane <=> Uroporphyrinogen III. Reaction R03165 (TRV642_0586, TRV642_0935), as in step 6 of module M00121.
6) Uroporphyrinogen III <=> Precorrin 2. 2 S-Adenosyl-L-methionine + Uroporphyrinogen III <=> 2 S-Adenosyl-L-homocysteine + Precorrin 2 (R03194, EC 2.1.1.107). Catalysed by uroporphyrin-III C-methyltransferase: cobA (TRV642_1539), cobA (TRV642_4316).
7) Precorrin 2 <=> Sirohydrochlorin. Precorrin 2 + NAD+ <=> Sirohydrochlorin + NADH + H+ (R03947, EC 1.3.1.76). Catalysed by precorrin-2 dehydrogenase: TRV642_1540.
8) Sirohydrochlorin <=> Siroheme. Reaction R02864. No gene is listed for this step.

Shikimate pathway, phosphoenolpyruvate + erythrose-4P => chorismate (module M00022, partly present):
1) Phosphoenolpyruvate + D-Erythrose 4-phosphate <=> 2-Dehydro-3-deoxy-D-arabino-heptonate 7-phosphate. Reaction R01826. No gene is listed for this step.
2) 2-Dehydro-3-deoxy-D-arabino-heptonate 7-phosphate <=> 3-Dehydroquinate. 2-Dehydro-3-deoxy-D-arabino-heptonate 7-phosphate <=> 3-Dehydroquinate + Orthophosphate (R03083, EC 4.2.3.4). Catalysed by 3-dehydroquinate synthase: aroB (TRV642_3192), TRV642_4024.
3) 3-Dehydroquinate <=> 3-Dehydroshikimate. 3-Dehydroquinate <=> 3-Dehydroshikimate + H2O (R03084, EC 4.2.1.10). Catalysed by 3-dehydroquinate dehydratase II: aroQ (TRV642_0147).
4) 3-Dehydroshikimate <=> Shikimate. Reaction R02413. No gene is listed for this step.
5) Shikimate <=> Shikimate 3-phosphate. ATP + Shikimate <=> ADP + Shikimate 3-phosphate (R02412, EC 2.7.1.71). Catalysed by shikimate kinase: aroK (TRV642_0062).
6) Shikimate 3-phosphate <=> 5-O-(1-Carboxyvinyl)-3-phosphoshikimate. Phosphoenolpyruvate + Shikimate 3-phosphate <=> Orthophosphate + 5-O-(1-Carboxyvinyl)-3-phosphoshikimate (R03460, EC 2.5.1.19). Catalysed by 3-phosphoshikimate 1-carboxyvinyltransferase: aroA (TRV642_0528).
7) 5-O-(1-Carboxyvinyl)-3-phosphoshikimate <=> Chorismate. 5-O-(1-Carboxyvinyl)-3-phosphoshikimate <=> Chorismate + Orthophosphate (R01714, EC 4.2.3.5). Catalysed by chorismate synthase: aroC (TRV642_4222).

C5 isoprenoid biosynthesis, mevalonate pathway (module M00095, partly present):
1) Acetyl-CoA <=> Acetoacetyl-CoA. 2 Acetyl-CoA <=> CoA + Acetoacetyl-CoA (R00238, EC 2.3.1.16, 2.3.1.9). Catalysed by acetyl-CoA C-acetyltransferase: fadI (TRV642_3051), phaA (TRV642_4291); acetyl-CoA acyltransferase: fadA (TRV642_4441).
2) Acetoacetyl-CoA + Acetyl-CoA <=> (S)-3-Hydroxy-3-methylglutaryl-CoA. (S)-3-Hydroxy-3-methylglutaryl-CoA + CoA <=> Acetyl-CoA + H2O + Acetoacetyl-CoA (R01978, EC 2.3.3.10). Catalysed by hydroxymethylglutaryl-CoA synthase: TRV642_0680.
3) (S)-3-Hydroxy-3-methylglutaryl-CoA <=> (R)-Mevalonate. Reaction R02082. No gene is listed for this step.
4) (R)-Mevalonate <=> (R)-5-Phosphomevalonate. ATP + (R)-Mevalonate <=> ADP + (R)-5-Phosphomevalonate (R02245, EC 2.7.1.36). Catalysed by mevalonate kinase: TRV642_1382.
5) (R)-5-Phosphomevalonate <=> (R)-5-Diphosphomevalonate. Reaction R03245. No gene is listed for this step.
6) (R)-5-Diphosphomevalonate <=> Isopentenyl diphosphate. ATP + (R)-5-Diphosphomevalonate <=> ADP + Orthophosphate + Isopentenyl diphosphate + CO2 (R01121, EC 4.1.1.33). Catalysed by diphosphomevalonate decarboxylase: TRV642_1385.
7) Isopentenyl diphosphate <=> Dimethylallyl diphosphate (R01123, EC 5.3.3.2). Catalysed by isopentenyl-diphosphate Delta-isomerase: idi (TRV642_0276).

Pantothenate biosynthesis, valine/L-aspartate => pantothenate (module M00119, partly present):
1) L-Valine <=> 3-Methyl-2-oxobutanoic acid. Reaction R01214 (TRV642_0159, ilvK), as in step 5 of module M00019.
2) 3-Methyl-2-oxobutanoic acid <=> 2-Dehydropantoate. 5,10-Methylenetetrahydrofolate + 3-Methyl-2-oxobutanoic acid + H2O <=> Tetrahydrofolate + 2-Dehydropantoate (R01226, EC 2.1.2.11). Catalysed by 3-methyl-2-oxobutanoate hydroxymethyltransferase: panB (TRV642_4389).
3) 2-Dehydropantoate <=> (R)-Pantoate. Reaction R02472. No gene is listed for this step.
4) New starting compound: L-Aspartate <=> beta-Alanine. L-Aspartate <=> beta-Alanine + CO2 (R00489, EC 4.1.1.11). Catalysed by aspartate 1-decarboxylase: panD (TRV642_0832).
5) (R)-Pantoate + beta-Alanine <=> Pantothenate. ATP + (R)-Pantoate + beta-Alanine <=> AMP + Diphosphate + Pantothenate (R02473, EC 6.3.2.1). Catalysed by pantoate--beta-alanine ligase: panC (TRV642_0831).

Ornithine-ammonia cycle (module M00978, partly present):
1) Ammonia <=> L-Glutamine. ATP + L-Glutamate + Ammonia <=> ADP + Orthophosphate + L-Glutamine (R00253, EC 6.3.1.2). Catalysed by glutamine synthetase: glnII (TRV642_2524), glnA (TRV642_2526).
2) L-Glutamine <=> Carbamoyl phosphate. 2 ATP + L-Glutamine + HCO3- + H2O <=> 2 ADP + Orthophosphate + L-Glutamate + Carbamoyl phosphate (R00575, EC 6.3.5.5). Catalysed by carbamoyl-phosphate synthase large subunit: carB (TRV642_0111); carbamoyl-phosphate synthase small subunit: carA (TRV642_0366).
3) Carbamoyl phosphate <=> L-Citrulline. Reaction R01398. No gene is listed for this step.
4) L-Citrulline <=> N-(L-Arginino)succinate. ATP + L-Citrulline + L-Aspartate <=> AMP + Diphosphate + N-(L-Arginino)succinate (R01954, EC 6.3.4.5). Catalysed by argininosuccinate synthase: TRV642_2965.
5) N-(L-Arginino)succinate <=> L-Arginine. N-(L-Arginino)succinate <=> Fumarate + L-Arginine (R01086, EC 4.3.2.1). Catalysed by argininosuccinate lyase: argH (TRV642_2976).
6) L-Arginine <=> CO2 + Ammonia. Reaction R13308. No gene is listed for this step.

Phenylalanine biosynthesis, chorismate => phenylpyruvate => phenylalanine (module M00024, partly present):
1) Chorismate <=> Prephenate (R01715, EC 5.4.99.5). Catalysed by chorismate mutase: TRV642_0536.
2) Prephenate <=> Phenylpyruvate. Prephenate <=> Phenylpyruvate + H2O + CO2 (R01373, EC 4.2.1.51). Catalysed by prephenate dehydratase: TRV642_0539.
3) Phenylpyruvate <=> L-Phenylalanine. L-Phenylalanine + 2-Oxoglutarate <=> Phenylpyruvate + L-Glutamate (R00694, EC 2.6.1.1, 2.6.1.9). Catalysed by aspartate aminotransferase: TRV642_1800, TRV642_2429; histidinol-phosphate aminotransferase: hisC.

Trehalose biosynthesis, D-glucose-1P => trehalose (module M00565, partly present):
1) D-Glucose 1-phosphate <=> ADP-glucose. ATP + D-Glucose 1-phosphate <=> Diphosphate + ADP-glucose (R00948, EC 2.7.7.27). Catalysed by glucose-1-phosphate adenylyltransferase: glgC (TRV642_3506).
2) ADP-glucose <=> Amylose. ADP-glucose + Amylose <=> ADP + Amylose (R02421, EC 2.4.1.21). Catalysed by starch synthase: glgA (TRV642_0830), glgA (TRV642_3507).
3) Amylose <=> Starch (R02110, EC 2.4.1.18). Catalysed by 1,4-alpha-glucan branching enzyme: glgB (TRV642_3505).
4) Starch <=> Maltodextrin. Reaction R11261. No gene is listed for this step.
5) Maltodextrin <=> 1-alpha-D-[(1->4)-alpha-D-Glucosyl](n-1)-alpha-D-glucopyranoside. Reaction R01824. No gene is listed for this step.
6) 1-alpha-D-[(1->4)-alpha-D-Glucosyl](n-1)-alpha-D-glucopyranoside <=> alpha,alpha-Trehalose. Reaction R11256. No gene is listed for this step.

Lutein biosynthesis, plants, lycopene => lutein (module M01040, partly present):
1) Lycopene <=> delta-Carotene. Reaction R06963. No gene is listed for this step.
2) delta-Carotene <=> alpha-Carotene (R06962, EC 5.5.1.19). Catalysed by lycopene beta-cyclase: TRV642_0915.
3) alpha-Carotene <=> Zeinoxanthin. alpha-Carotene + 2 Reduced ferredoxin + H+ + Oxygen <=> Zeinoxanthin + 2 Oxidized ferredoxin + H2O (R07530, EC 1.14.15.24). Catalysed by beta-carotene 3-hydroxylase: TRV642_0074.
4) Zeinoxanthin <=> Lutein. Reaction R07531. No gene is listed for this step.

Further reactions:
* OPC8-CoA <=> trans-2-Enoyl-OPC8-CoA. OPC8-CoA + FAD <=> trans-2-Enoyl-OPC8-CoA + FADH2 (R07888, EC 1.3.3.6). Catalysed by acyl-CoA oxidase: TRV642_3012.
* 3-Oxo-OPC8-CoA <=> OPC6-CoA. OPC6-CoA + Acetyl-CoA <=> CoA + 3-Oxo-OPC8-CoA (R07891, EC 2.3.1.16). Catalysed by acetyl-CoA acyltransferase: fadA.
* OPC6-CoA <=> trans-2-Enoyl-OPC6-CoA. OPC6-CoA + FAD <=> trans-2-Enoyl-OPC6-CoA + FADH2 (R07892, EC 1.3.3.6). Catalysed by acyl-CoA oxidase: TRV642_3012.
* 3-Oxo-OPC6-CoA <=> OPC4-CoA. OPC4-CoA + Acetyl-CoA <=> CoA + 3-Oxo-OPC6-CoA (R07895, EC 2.3.1.16). Catalysed by acetyl-CoA acyltransferase: fadA.
* OPC4-CoA <=> trans-2-Enoyl-OPC4-CoA. OPC4-CoA + FAD <=> trans-2-Enoyl-OPC4-CoA + FADH2 (R07896, EC 1.3.3.6). Catalysed by acyl-CoA oxidase: TRV642_3012.
* 3-Oxo-OPC4-CoA <=> (+)-7-Isojasmonic acid CoA. (+)-7-Isojasmonic acid CoA + Acetyl-CoA <=> CoA + 3-Oxo-OPC4-CoA (R07899, EC 2.3.1.16). Catalysed by acetyl-CoA acyltransferase: fadA.
* 15-cis-Phytoene <=> all-trans-Phytofluene. 15-cis-Phytoene + Acceptor <=> all-trans-Phytofluene + Reduced acceptor (R09692, EC 1.3.99.28, 1.3.99.29, 1.3.99.31). Catalysed by phytoene desaturase: TRV642_0072.
* all-trans-Phytofluene <=> all-trans-zeta-Carotene. all-trans-Phytofluene + Acceptor <=> all-trans-zeta-Carotene + Reduced acceptor (R04787, EC 1.3.99.28, 1.3.99.29, 1.3.99.31). Catalysed by phytoene desaturase: TRV642_0072.
* all-trans-zeta-Carotene <=> all-trans-Neurosporene. all-trans-zeta-Carotene + Reduced acceptor + Oxygen <=> all-trans-Neurosporene + 2 H2O + Acceptor (R04798, EC 1.3.99.26, 1.3.99.28, 1.3.99.31). Catalysed by phytoene desaturase: TRV642_0072.
* all-trans-Neurosporene <=> Lycopene. all-trans-Neurosporene + Reduced acceptor + Oxygen <=> Lycopene + Acceptor + 2 H2O (R04800, EC 1.3.99.26, 1.3.99.31). Catalysed by phytoene desaturase: TRV642_0072.
* (S)-3-Hydroxy-3-methylglutaryl-CoA <=> (R)-Mevalonate. (R)-Mevalonate + CoA + 2 NAD+ <=> (S)-3-Hydroxy-3-methylglutaryl-CoA + 2 NADH + 2 H+ (R02081, EC 1.1.1.88). Catalysed by hydroxymethylglutaryl-CoA reductase: TRV642_1416.
* (5S,6S)-6-Amino-5-hydroxycyclohexa-1,3-diene-1-carboxylate <=> (1R,6S)-6-Amino-5-oxocyclohex-2-ene-1-carboxylate (R09707, EC 5.3.3.17). Catalysed by trans-2,3-dihydro-3-hydroxyanthranilate isomerase: phzF (TRV642_2410).
* Glycine <=> L-Serine. 5,10-Methylenetetrahydrofolate + Glycine + H2O <=> Tetrahydrofolate + L-Serine (R00945, EC 2.1.2.1). Catalysed by glycine hydroxymethyltransferase: glyA (TRV642_2994).
* Glycine <=> Ammonia. Glycine + Tetrahydrofolate + NAD+ <=> 5,10-Methylenetetrahydrofolate + Ammonia + CO2 + NADH + H+ (R01221, EC 1.4.1.27). Catalysed by glycine cleavage system P protein (glycine dehydrogenase): gcvP (TRV642_0452); dihydrolipoyl dehydrogenase: odhL (TRV642_2275), lpdA (TRV642_4357); glycine cleavage system T protein (aminomethyltransferase): gcvT (TRV642_2779); glycine cleavage system H protein: gcvH (TRV642_1704).
* 2-Methoxy-6-all-trans-polyprenyl-1,4-benzoquinol <=> 5-Methoxy-2-methyl-3-(all-trans-polyprenyl)benzene-1,4-diol. S-Adenosyl-L-methionine + 2-Methoxy-6-all-trans-polyprenyl-1,4-benzoquinol <=> S-Adenosyl-L-homocysteine + 5-Methoxy-2-methyl-3-(all-trans-polyprenyl)benzene-1,4-diol (R09737, EC 2.1.1.201). Catalysed by demethylmenaquinone methyltransferase / 2-methoxy-6-polyprenyl-1,4-benzoquinol methylase: menG.
* 3,4-Dihydroxy-L-phenylalanine <=> 4,5-seco-Dopa. 3,4-Dihydroxy-L-phenylalanine + Oxygen <=> 4,5-seco-Dopa (R08836, EC 1.13.11.-). Catalysed by 4,5-DOPA dioxygenase extradiol: ygiD (TRV642_4156).
* D-Fructose 6-phosphate <=> D-Mannose 6-phosphate. D-Mannose 6-phosphate <=> D-Fructose 6-phosphate (R00772, EC 5.3.1.8). Catalysed by mannose-6-phosphate isomerase: TRV642_0273, TRV642_1930.
* D-Mannose 6-phosphate <=> D-Mannose 1-phosphate (R01818, EC 5.4.2.8). Catalysed by phosphomannomutase: TRV642_4145.
* D-Mannose 1-phosphate <=> GDP-mannose. GTP + D-Mannose 1-phosphate <=> Diphosphate + GDP-mannose (R00885, EC 2.7.7.13). Catalysed by mannose-1-phosphate guanylyltransferase: TRV642_0352.
* D-Glyceraldehyde 3-phosphate + Pyruvate <=> 1-Deoxy-D-xylulose 5-phosphate. Pyruvate + D-Glyceraldehyde 3-phosphate <=> 1-Deoxy-D-xylulose 5-phosphate + CO2 (R05636, EC 2.2.1.7). Catalysed by 1-deoxy-D-xylulose-5-phosphate synthase: dxs (TRV642_1557).
* Anthraniloyl-CoA <=> 2-Methylquinolin-4-ol. Anthraniloyl-CoA + 2 Malonyl-CoA <=> 2-Methylquinolin-4-ol + 3 CO2 + 3 CoA (R12049, EC 2.3.1.-). Catalysed by acyl carrier protein: TRV642_1089, acpP (TRV642_1102), acpP (TRV642_1136), TRV642_4066.
* Indoleglycerol phosphate <=> Indole. Indoleglycerol phosphate <=> Indole + D-Glyceraldehyde 3-phosphate (R02340, EC 4.2.1.20). Catalysed by tryptophan synthase alpha chain: trpA; tryptophan synthase beta chain: trpB.
* L-Methionine <=> S-Adenosyl-L-methionine. Orthophosphate + Diphosphate + S-Adenosyl-L-methionine <=> ATP + L-Methionine + H2O (R00177, EC 2.5.1.6). Catalysed by S-adenosylmethionine synthetase: metK (TRV642_1521).
* L-Serine <=> O-Acetyl-L-serine. L-Serine + Acetyl-CoA <=> O-Acetyl-L-serine + CoA (R00586, EC 2.3.1.30). Catalysed by serine O-acetyltransferase: TRV642_2691.
